One subsystem of 1273103.0 (lanl/friendlyNets), a genome-scale metabolic model of Megasphaera sp. NM10: 3 reactions and 1 gene.
The model file names no subsystems; reactions are grouped by the subsystem or pathway that their identifiers have in BiGG, VMH, KEGG or MetaCyc, so a group may be only a fragment of its pathway.

reaction | equation | compartment | EC | gene rule | PMID
sn-Glycerol-3-phosphate:NADP+ 2-oxidoreductase | Glycerol-3-phosphate + NADP <=> NADPH + H+ + Glycerone-phosphate | cytosol | 1.1.1.94 | EPP18360.1 | -
sn-Glycerol-3-phosphate:NAD+ 2-oxidoreductase | NAD + Glycerol-3-phosphate <=> NADH + H+ + Glycerone-phosphate | cytosol | 1.1.1.8, 1.1.1.94 | EPP18360.1 | -
CTP:sn-glycerol-3-phosphate cytidylyltransferase | CTP + Glycerol-3-phosphate => PPi + CDPglycerol | cytosol | 2.7.7.39 | - | -

Subsystem: Glycerophospholipid metabolism